Nitrogen metabolism in Toxoplasma gondii ME49
Subsystem of model_tgondii_dss (BioSystemsUM/merlinv4_paper), a genome-scale metabolic model of Toxoplasma gondii ME49. It holds 6 reactions and 5 genes.

reaction | equation | compartment | EC | gene rule | PMID
R00794__in: Nitrite + NAD+ + H2O <=> Nitrate + NADH + H+ | H2O + NAD+ + Nitrite <=> H+ + NADH + Nitrate | inside | 1.7.1.1, 1.7.1.2 | TGME49_276110 | -
R00243__in: L-Glutamate + NAD+ + H2O <=> 2-Oxoglutarate + Ammonia + NADH + H+ | H2O + L-Glutamate + NAD+ <=> H+ + Ammonia + NADH + 2-Oxoglutarate | inside | 1.4.1.2, 1.4.1.3, 1.4.1.14 | TGME49_249390 | -
R00248__in: L-Glutamate + NADP+ + H2O <=> 2-Oxoglutarate + Ammonia + NADPH + H+ | H2O + L-Glutamate + NADP+ <=> H+ + Ammonia + NADPH + 2-Oxoglutarate | inside | 1.4.1.4, 1.4.1.3, 1.4.1.13 | TGME49_293180 | -
R10092__in: HCO3- + H+ <=> CO2 + H2O | H+ + HCO3- <=> H2O + CO2 | inside | 4.2.1.1 | TGME49_259950 | -
R07316__in: Carbamate <=> Ammonia + CO2 | Carbamate <=> Ammonia + CO2 | inside | 4.2.1.104, 3.5.1.110 | - | -
R00253__in: ATP + L-Glutamate + Ammonia <=> ADP + Orthophosphate + L-Glutamine | L-Glutamate + Ammonia + ATP <=> ADP + Orthophosphate + L-Glutamine | inside | 6.3.1.2 | TGME49_273490 | -